One subsystem of AOryzifermentans (Anna-cell/mimeco), a genome-scale metabolic model of an organism or community that the file does not name: 6 reactions and 4 genes.

reaction | equation | compartment | EC | gene rule | PMID
mannitol:NAD+ 1-oxidoreductase | NAD + D-Mannitol <=> H+ + NADH + D-Mannose | cytosol | 1.1.1.255 | WP_089179168.1 | -
ATP:D-mannose 6-phosphotransferase | ATP + D-Mannose => H+ + ADP + D-mannose-6-phosphate | cytosol | 2.7.1.7 | WP_089179131.1 | -
D-mannose-6-phosphate aldose-ketose-isomerase | D-mannose-6-phosphate <=> D-fructose-6-phosphate | cytosol | 5.3.1.8 | WP_089179291.1 or WP_089179307.1 | -
D-mannose-6-phosphate aldose-ketose-isomerase | D-mannose-6-phosphate <=> 6-O-phosphonato-beta-D-fructofuranose | cytosol | 5.3.1.8 | WP_089179291.1 or WP_089179307.1 | -
mannitol:NAD+ 1-oxidoreductase | NAD + D-Mannitol <=> H+ + NADH + ALPHA-D-MANNOSE | cytosol | 1.1.1.255 | WP_089179168.1 | -
mannitol:NAD+ 1-oxidoreductase | NAD + D-Mannitol <=> H+ + NADH + beta-D-Mannose | cytosol | 1.1.1.255 | WP_089179168.1 | -

Genes: WP_089179291.1, WP_089179307.1, WP_089179131.1, WP_089179168.1

Subsystem: mannitol degradation II